SRR9219960.asm1 (Gibbons-Lab/2021_microbiome_course_data): Mannan Metabolism
Organism: an organism or community that the file does not name
4 reactions and 1 gene.
The model file names no subsystems; reactions are grouped by the subsystem or pathway that their identifiers have in BiGG, VMH, KEGG or MetaCyc, so a group may be only a fragment of its pathway.

- Galactomannan(n=4 repeat units mannose, alpha-1,4 man) + 3 H2O → D-Galactose + 3 D-Mannose in the cytosol. Hydrolysis of galactomannan, encoded by k141_174_29. MetaNetX MNXR99988.
- Galactomannan(n=6 repeat units mannose, alpha-1,4 man) + 5 H2O → 2 D-Galactose + 4 D-Mannose in the cytosol. Hydrolysis of galactomannan, encoded by k141_174_29. MetaNetX MNXR99990.
- H2O + Mannotriose (beta-1,4) → D-Mannose + Mannobiose (beta-1,4) in the cytosol. Mannase, no gene assigned. MetaNetX MNXR101387.
- H2O + Mannobiose (beta-1,4) → 2 D-Mannose in the cytosol. Mannase, no gene assigned. MetaNetX MNXR101386.